Streptomycin biosynthesis in Staphylococcus aureus subsp. aureus JH9
Subsystem of 359786.13 (emmamglass/PATHGENN), a genome-scale metabolic model of Staphylococcus aureus subsp. aureus JH9. It holds 4 reactions and 12 genes.
The model file names no subsystems; reactions are grouped by the subsystem or pathway that their identifiers have in BiGG, VMH, KEGG or MetaCyc, so a group may be only a fragment of its pathway.
Gene identifiers with a prefix, such as mtim:DIR46_18455, appear to be sequence matches in KEGG and can belong to other species.

- D-Glucose + ATP <=> D-glucose-6-phosphate + ADP + H+ in the cytosol. Hexokinase (EC 2.7.1.1, 2.7.1.2), encoded by mtim:DIR46_18455 or bkw:BkAM31D_08240 or twi:Thewi_1123 or sau:SA1377 or mnr:ACZ75_24340 or para:BTO02_05230 or hee:hmeg3_19115.
- Glucose-1-phosphate + TTP <=> PPi + dTDPglucose in the cytosol. Dttp:Alpha-D-Glucose-1-Phosphate Thymidylyltransferase (EC 2.7.7.24), encoded by halj:G9465_08355.
- Inositol 3-phosphate + H2O => Phosphate + L-Inositol in the cytosol. Myo-Inositol-1(Or 4)-Monophosphatase (EC 3.1.3.25), encoded by sau:SA0958 or sav:SAV2311.
- L-Inositol + NAD <=> 2-Inosose + NADH + H+ in the cytosol. myo-Inositol:NAD+ 2-oxidoreductase (EC 1.1.1.18), encoded by muh:HYN43_022425 or pswu:SY83_02090.

Genes: muh:HYN43_022425, pswu:SY83_02090, mtim:DIR46_18455, bkw:BkAM31D_08240, twi:Thewi_1123, sau:SA1377, mnr:ACZ75_24340, para:BTO02_05230, hee:hmeg3_19115, halj:G9465_08355, sau:SA0958, sav:SAV2311